One subsystem of Path2Models BMID000000141022, a genome-scale metabolic model of Oenococcus oeni (strain ATCC BAA-331 / PSU-1): 10 reactions and 7 genes.
The model assigns no subsystems; reactions are grouped by the KEGG pathway of their KEGG reaction, so a group may be only a fragment of its pathway. Arrows are two-way because the pipeline did not curate directions.

1. 4-(2-carboxyphenyl)-4-oxobutanoyl-CoA dehydratase (cyclizing), EC 4.1.3.36
   H2O + 1,4-dihydroxy-2-naphthoyl-CoA(4-) <=> H(+) + 4-(2'-carboxyphenyl)-4-oxobutyryl-CoA  (intracellular)
   Genes: OEOE_0279 or MetaCyc_GHNL_279_MONOMER

2. O-Succinylbenzoate:CoA ligase (AMP-forming), EC 6.2.1.26
   diphosphate(3-) + AMP + 4-(2'-carboxyphenyl)-4-oxobutyryl-CoA <=> CoA + 2-succinatobenzoate + ATP  (intracellular)
   Genes: OEOE_0280

3. 4-hydroxy-3-polyprenylbenzoate carboxy-lyase, EC 4.1.1.-
   H(+) + 4-Hydroxy-3-polyprenylbenzoate <=> CO(2) + 2-Polyprenylphenol  (intracellular)
   Genes: OEOE_1173 or OEOE_1174

4. 3-octaprenyl-4-hydroxybenzoate carboxy-lyase, EC 4.1.1.-
   H(+) + 4-hydroxy-3-octaprenylbenzoate <=> CO(2) + 2-octaprenylphenol  (intracellular)
   Genes: OEOE_1173 or OEOE_1174 or MetaCyc_GHNL_1174_MONOMER

5. R04987, EC 1.14.13.-
   3-(all-trans-octaprenyl)benzene-1,2-diol + H2O + NADP(+) <=> H(+) + 2-octaprenylphenol + dioxygen + NADPH  (intracellular)

6. NADH:menaquinone oxidoreductase, EC 1.6.5.2
   H(+) + NADH(2-) + Menaquinone <=> NAD(+) + Menaquinol  (intracellular)
   Genes: OEOE_1767

7. NADH:phylloquinone oxidoreductase, EC 1.6.5.2
   H(+) + NADH(2-) + Phylloquinone <=> phyllohydroquinone + NAD(+)  (intracellular)
   Genes: OEOE_1767

8. all-trans-octaprenyl-diphosphate:4-hydroxybenzoate 3-octaprenyltransferase, EC 2.5.1.-, 2.5.1.39
   4-hydroxybenzoate + all-trans-Octaprenyl diphosphate <=> diphosphate(3-) + 4-hydroxy-3-octaprenylbenzoate  (intracellular)

9. S-adenosyl-L-methionine:3-(all-trans-octaprenyl)benzene-1,2-diol 2-O-methyltransferase, EC 2.1.1.222, 2.1.1.64
   H(+) + 2-methoxy-6-(all-trans-octaprenyl)phenol + S-adenosyl-L-homocysteine <=> S-adenosyl-L-methionine + 3-(all-trans-octaprenyl)benzene-1,2-diol  (intracellular)

10. L-tyrosine:2-oxoglutarate aminotransferase, EC 2.6.1.1, 2.6.1.5, 2.6.1.57, 2.6.1.9
   2-oxoglutarate + L-tyrosine zwitterion <=> 3-(4-hydroxyphenyl)pyruvate + L-glutamate  (intracellular)

Subsystem: Ubiquinone and other terpenoid-quinone biosynthesis